Pathway: Sulfur metabolism - Burkholderia thailandensis USAMRU Malaysia #20
KEGG pathway bthm00920
Organism: Burkholderia thailandensis USAMRU Malaysia #20 (Prokaryotes > Bacteria > Betaproteobacteria > Burkholderia)
Genes are placed on KEGG's reference pathway by orthology. The organism may not use every step.
Only part of this genome's gene assignments is listed here.
Class: Metabolism > Energy metabolism

Assimilatory sulfate reduction, sulfate => H2S (module M00176, complete in this genome)
1) Sulfate <=> Adenylyl sulfate. ATP + Sulfate <=> Diphosphate + Adenylyl sulfate (R00529, EC 2.7.7.4). Catalysed by sulfate adenylyltransferase subunit 1: cysN (BTRA_3199); sulfate adenylyltransferase subunit 2: cysD (BTRA_1932), cysD (BTRA_3200).
2) Adenylyl sulfate => 3'-Phosphoadenylyl sulfate. ATP + Adenylyl sulfate <=> ADP + 3'-Phosphoadenylyl sulfate (R00509, EC 2.7.1.25). Catalysed by adenylylsulfate kinase: cysC (BTRA_1734), cysC (BTRA_1916), cysC (BTRA_5502).
3) 3'-Phosphoadenylyl sulfate => Sulfite. Thioredoxin + 3'-Phosphoadenylyl sulfate <=> Thioredoxin disulfide + Sulfite + Adenosine 3',5'-bisphosphate (R02021, EC 1.8.4.8). Catalysed by phosphoadenosine phosphosulfate reductase: BTRA_3201.
4) Sulfite <=> Hydrogen sulfide. Hydrogen sulfide + 3 NADP+ + 3 H2O <=> Sulfite + 3 NADPH + 3 H+ (R00858, EC 1.8.1.2). Catalysed by sulfite reductase (NADPH) flavoprotein alpha-component: BTRA_3684, BTRA_4462; sulfite reductase (NADPH) hemoprotein beta-component: BTRA_3203.

Dimethylsulfoniopropionate (DMSP) degradation, demethylation pathway, DMSP => methanethiol (module M00990, partly present)
1) S,S-Dimethyl-beta-propiothetin => 3-(Methylthio)propanoate. Reaction R10333.
2) 3-(Methylthio)propanoate => 3-(Methylthio)propanoyl-CoA. ATP + 3-(Methylthio)propanoate + CoA <=> AMP + Diphosphate + 3-(Methylthio)propanoyl-CoA (R10820, EC 6.2.1.44). Catalysed by 3-(methylthio)propionyl---CoA ligase: BTRA_2102, BTRA_3995.
3) 3-(Methylthio)propanoyl-CoA => 3-(Methylthio)acryloyl-CoA. 3-(Methylthio)propanoyl-CoA + Acceptor <=> 3-(Methylthio)acryloyl-CoA + Reduced acceptor (R11130, EC 1.3.99.41). Catalysed by 3-(methylsulfanyl)propanoyl-CoA dehydrogenase: BTRA_13, BTRA_1573.
4) 3-(Methylthio)acryloyl-CoA => Methanethiol + Acetaldehyde. Reaction R10936.

Further reactions
L-Serine => O-Acetyl-L-serine. L-Serine + Acetyl-CoA <=> O-Acetyl-L-serine + CoA (R00586, EC 2.3.1.30). Catalysed by serine O-acetyltransferase: cysE (BTRA_1900), BTRA_5092.
Thiosulfate => Tetrathionate. 2 Thiosulfate + 2 Ferricytochrome c <=> Tetrathionate + 2 Ferrocytochrome c (R00029, EC 1.8.2.2). Catalysed by thiosulfate dehydrogenase: BTRA_5706, BTRA_5707.
O-Succinyl-L-homoserine + Hydrogen sulfide => Succinate + L-Homocysteine. O-Succinyl-L-homoserine + Hydrogen sulfide <=> L-Homocysteine + Succinate (R01288, EC 2.5.1.-). Catalysed by O-succinylhomoserine sulfhydrylase: metZ (BTRA_3475).
Hydrogen sulfide => Polysulfide. n Hydrogen sulfide + n Quinone <=> Polysulfide + n Hydroquinone (R10152, EC 1.8.5.4). Catalysed by sulfide:quinone oxidoreductase: BTRA_2239, BTRA_2550, sqr (BTRA_5107).
Thiosulfate => Sulfite. Thiosulfate + Cyanide ion <=> Sulfite + Thiocyanate (R01931, EC 2.8.1.1). Catalysed by thiosulfate/3-mercaptopyruvate sulfurtransferase: BTRA_5666.
L-Homoserine => O-Succinyl-L-homoserine. Succinyl-CoA + L-Homoserine <=> CoA + O-Succinyl-L-homoserine (R01777, EC 2.3.1.46). Catalysed by homoserine O-acetyltransferase/O-succinyltransferase: metX (BTRA_418).
Taurine => Sulfite. Taurine + 2-Oxoglutarate + Oxygen <=> Sulfite + Aminoacetaldehyde + Succinate + CO2 (R05320, EC 1.14.11.17). Catalysed by taurine dioxygenase: tauD (BTRA_3579).
Alkanesulfonate => Sulfite. Alkanesulfonate + Reduced FMN + Oxygen <=> Aldehyde + FMN + Sulfite + H2O (R07210, EC 1.14.14.5). Catalysed by FMN reductase: BTRA_3756; alkanesulfonate monooxygenase: ssuD (BTRA_2458).
Dimethyl sulfone => Methanesulfonic acid. Dimethyl sulfone + 2 Reduced FMN + 2 Oxygen <=> Methanesulfonic acid + Formaldehyde + 2 FMN + 2 H2O (R10203, EC 1.14.14.35). Catalysed by dimethylsulfone monooxygenase: sfnG (BTRA_3892).
Methanesulfonic acid => Sulfite. Methanesulfonic acid + Reduced FMN + Oxygen <=> FMN + Sulfite + H2O + Formaldehyde (R10206, EC 1.14.14.34, 1.14.14.5). Catalysed by FMN reductase: BTRA_3756; alkanesulfonate monooxygenase: ssuD.

Other genes on the map
cysA (BTRA_2435): sulfate ABC transporter, ATP-binding family protein [K02045; EC 7.3.2.3]
cysT (BTRA_2437): sulfate/thiosulfate transport system permease protein [K02046]
cysW (BTRA_2436): sulfate/thiosulfate transport system permease protein [K02047]
BTRA_255: sulfate/thiosulfate transport system substrate-binding protein [K02048]
BTRA_3581: ABC transporter family protein [K10831; EC 7.6.2.7]
tauA (BTRA_3580): taurine transport system substrate-binding protein [K15551]
BTRA_3582: taurine transport system permease protein [K15552]
BTRA_2456: ABC transporter family protein [K15555; EC 7.6.2.14]
BTRA_507: ABC transporter family protein [K15555; EC 7.6.2.14]
BTRA_2438: sulfate/thiosulfate transport system substrate-binding protein [K23163]

Modules complete in this genome
Assimilatory sulfate reduction, sulfate => H2S (M00176)
